Reactions with no subsystem in Azospirillum brasilense (part 1 of 2)
Subsystem of KBase model GCF_001315015.1, a genome-scale metabolic model of Azospirillum brasilense. It holds 235 reactions and 254 genes.

1. palmitoyl-lipoteichoic acid synthesis (n=24), linked, glucose substituted (rxn10298_c0), EC 2.4.1.52
   24 UDP-glucose + Palmitoyllipoteichoic acid (n=24), linked, unsubstituted <=> 24 UDP + Palmitoyllipoteichoic acid (n=24), linked, glucose substituted  (cytosol)
   Genes: AMK58_RS07885

2. FACOAL160(ISO) (rxn05250_c0), EC 6.2.1.3
   ATP + CoA + fa6 => PPi + AMP + fa6coa  (cytosol)
   Genes: AMK58_RS09460 and AMK58_RS27315 and AMK58_RS18320 and AMK58_RS23200 and AMK58_RS18220 and AMK58_RS08155 and AMK58_RS15795 and AMK58_RS23900 and AMK58_RS23085 and AMK58_RS20470 and AMK58_RS22210 and AMK58_RS20595

3. isohexadecanoyl-1-acylglycerol-3-phosphate O-acyltransferase (rxn10219_c0), EC 2.3.1.51
   fa6coa + 1-isohexadecanoyl-sn-glycerol 3-phosphate => CoA + H+ + 1,2-diisohexadecanoyl-sn-glycerol 3-phosphate  (cytosol)
   Genes: AMK58_RS00695

4. isohexadecanoyl-phosphatidate cytidylyltransferase (rxn10225_c0), EC 2.7.7.41
   CTP + 1,2-diisohexadecanoyl-sn-glycerol 3-phosphate <=> PPi + H+ + CDP-1,2-diisohexadecanoylglycerol  (cytosol)
   Genes: AMK58_RS06290

5. isohexadecanoyl-CDPdiacylglycerol-serine O-phosphatidyltransferase (rxn10231_c0), EC 2.7.8.8
   L-Serine + CDP-1,2-diisohexadecanoylglycerol => CMP + 2 H+ + Diisohexadecanoylphosphatidylserine  (cytosol)
   Genes: AMK58_RS09910

6. isohexadecanoyl-phosphatidylserine decarboxylase (rxn10237_c0), EC 4.1.1.65
   2 H+ + Diisohexadecanoylphosphatidylserine <=> CO2 + Diisohexadecanoylphosphatidylethanolamine  (cytosol)
   Genes: AMK58_RS09915

7. isohexadecanoyl-CDPdiacylglycerol:sn-glycerol-3-phosphate 3-phosphatidyltransferase (rxn10264_c0), EC 2.7.8.5
   Glycerol-3-phosphate + CDP-1,2-diisohexadecanoylglycerol <=> CMP + Diisohexadecanoylphosphatidylglycerophosphate  (cytosol)
   Genes: AMK58_RS15985 and AMK58_RS07970

8. isohexadecanoyl-glycerol-3-phosphate O-acyltransferase (rxn10210_c0), EC 2.3.1.15
   Glycerol-3-phosphate + fa6coa => CoA + 1-isohexadecanoyl-sn-glycerol 3-phosphate  (cytosol)
   Genes: AMK58_RS19095 and AMK58_RS08265

9. 14-methyl-pentadecanoyl-ACP:[acyl-carrier-protein] transferase (rxn05456_c0), EC 2.3.1.0
   CoA + 2 H+ + 14-methyl-pentadecanoyl-ACP <=> fa6coa + ACP  (cytosol)
   Genes: AMK58_RS07400

10. [Acyl-carrier-protein] acetyltransferase (rxn05457_c0)
   CoA + Myristoyl-ACP <=> Myristoyl-CoA + ACP  (cytosol)
   Genes: AMK58_RS07400

11. myristoyl-glycerol-3-phosphate O-acyltransferase (rxn10203_c0), EC 2.3.1.15
   Glycerol-3-phosphate + Myristoyl-CoA => CoA + 1-tetradecanoyl-sn-glycerol 3-phosphate  (cytosol)
   Genes: AMK58_RS19095 and AMK58_RS08265

12. myristoyl-1-acylglycerol-3-phosphate O-acyltransferase (rxn10212_c0), EC 2.3.1.51
   H+ + Myristoyl-CoA + 1-tetradecanoyl-sn-glycerol 3-phosphate => CoA + 1,2-ditetradecanoyl-sn-glycerol 3-phosphate  (cytosol)
   Genes: AMK58_RS00695

13. stearyl-ACP:[acyl-carrier-protein] transferase (rxn05459_c0), EC 2.3.1.3
   CoA + H+ + Octodecanoyl-ACP <=> strcoa + ACP  (cytosol)
   Genes: AMK58_RS07400

14. stearoyl-1-acylglycerol-3-phosphate O-acyltransferase (rxn10213_c0), EC 2.3.1.51
   H+ + strcoa + 1-octadecanoyl-sn-glycerol 3-phosphate => CoA + 1,2-dioctadecanoyl-sn-glycerol 3-phosphate  (cytosol)
   Genes: AMK58_RS00695

15. 13-methyl-tetra-decanoyl-ACP:[acyl-carrier-protein] transferase (rxn05453_c0), EC 2.3.1.0
   CoA + 2 H+ + 13-methyl-tetra-decanoyl-ACP <=> fa3coa + ACP  (cytosol)
   Genes: AMK58_RS07400

16. isopentadecanoyl-glycerol-3-phosphate O-acyltransferase (rxn10208_c0), EC 2.3.1.15
   Glycerol-3-phosphate + fa3coa => CoA + 1-isopentadecanoyl-sn-glycerol 3-phosphate  (cytosol)
   Genes: AMK58_RS19095 and AMK58_RS08265

17. isopentadecanoyl-1-acylglycerol-3-phosphate O-acyltransferase (rxn10217_c0), EC 2.3.1.51
   fa3coa + 1-isopentadecanoyl-sn-glycerol 3-phosphate => CoA + H+ + 1,2-diisopentadecanoyl-sn-glycerol 3-phosphate  (cytosol)
   Genes: AMK58_RS00695

18. isopentadecanoyl-phosphatidate cytidylyltransferase (rxn10223_c0), EC 2.7.7.41
   CTP + 1,2-diisopentadecanoyl-sn-glycerol 3-phosphate <=> PPi + H+ + CDP-1,2-diisopentadecanoylglycerol  (cytosol)
   Genes: AMK58_RS06290

19. isopentadecanoyl-CDPdiacylglycerol:sn-glycerol-3-phosphate 3-phosphatidyltransferase (rxn10262_c0), EC 2.7.8.5
   Glycerol-3-phosphate + CDP-1,2-diisopentadecanoylglycerol <=> CMP + Diisopentadecanoylphosphatidylglycerophosphate  (cytosol)
   Genes: AMK58_RS15985 and AMK58_RS07970

20. isopentadecanoyl-CDPdiacylglycerol-serine O-phosphatidyltransferase (rxn10229_c0), EC 2.7.8.8
   L-Serine + CDP-1,2-diisopentadecanoylglycerol => CMP + 2 H+ + Diisopentadecanoylphosphatidylserine  (cytosol)
   Genes: AMK58_RS09910

21. isopentadecanoyl-phosphatidylserine decarboxylase (rxn10235_c0), EC 4.1.1.65
   2 H+ + Diisopentadecanoylphosphatidylserine <=> CO2 + Diisopentadecanoylphosphatidylethanolamine  (cytosol)
   Genes: AMK58_RS09915

22. 2-methylbutanoyl-CoA:[acyl-carrier-protein] transferase (rxn05358_c0), EC 2.3.1.0
   2-Methylbutyryl-CoA + ACP <=> CoA + H+ + 2-methylbutyryl-ACP  (cytosol)
   Genes: AMK58_RS07400

23. 4-methyl-3-oxo-hexanoyl-ACP:malonyl-[acyl-carrier-protein] C-acyltransferase (decarboxylating) (rxn05359_c0), EC 2.3.1.0
   Malonyl-acyl-carrierprotein- + 2-methylbutyryl-ACP => CO2 + ACP + 4-methyl-3-oxo-hexanoyl-ACP  (cytosol)
   Genes: AMK58_RS07415 and AMK58_RS25510 and AMK58_RS18310 and AMK58_RS18380 and AMK58_RS08260

24. 2-methylpropionyl-CoA:[acyl-carrier-protein] transferase (rxn05408_c0), EC 2.3.1.0
   Isobutyryl-CoA + ACP <=> CoA + H+ + isobutyryl-ACP  (cytosol)
   Genes: AMK58_RS07400

25. 2-methylpropionyl-ACP:malonyl-[acyl-carrier-protein] C-acyltransferase (decarboxylating) (rxn05409_c0), EC 2.3.1.0
   Malonyl-acyl-carrierprotein- + isobutyryl-ACP => CO2 + ACP + 4-methyl-3-oxo-pentanoyl-ACP  (cytosol)
   Genes: AMK58_RS07415 and AMK58_RS25510 and AMK58_RS18310 and AMK58_RS18380 and AMK58_RS08260

26. 14-methyl-hexa-decanoyl-ACP:[acyl-carrier-protein] transferase (rxn05452_c0), EC 2.3.1.0
   CoA + 2 H+ + 14-methyl-hexa-decanoyl-ACP <=> fa12coa + ACP  (cytosol)
   Genes: AMK58_RS07400

27. anteisoheptadecanoyl-1-acylglycerol-3-phosphate O-acyltransferase (rxn10215_c0), EC 2.3.1.51
   fa12coa + 1-anteisoheptadecanoyl-sn-glycerol 3-phosphate => CoA + H+ + 1,2-dianteisoheptadecanoyl-sn-glycerol 3-phosphate  (cytosol)
   Genes: AMK58_RS00695

28. anteisoheptadecanoyl-phosphatidate cytidylyltransferase (rxn10221_c0), EC 2.7.7.41
   CTP + 1,2-dianteisoheptadecanoyl-sn-glycerol 3-phosphate <=> PPi + H+ + CDP-1,2-dianteisoheptadecanoylglycerol  (cytosol)
   Genes: AMK58_RS06290

29. anteisoheptadecanoyl-CDPdiacylglycerol-serine O-phosphatidyltransferase (rxn10227_c0), EC 2.7.8.8
   L-Serine + CDP-1,2-dianteisoheptadecanoylglycerol => CMP + 2 H+ + Dianteisoheptadecanoylphosphatidylserine  (cytosol)
   Genes: AMK58_RS09910

30. anteisoheptadecanoyl-phosphatidylserine decarboxylase (rxn10233_c0), EC 4.1.1.65
   2 H+ + Dianteisoheptadecanoylphosphatidylserine <=> CO2 + Dianteisoheptadecanoylphosphatidylethanolamine  (cytosol)
   Genes: AMK58_RS09915

31. GramNegativeBiomass auto biomass (bio1_biomass)
   35.5403 H2O + 40.1102 ATP + 0.00309647 NAD + 0.00309647 NADP + 0.00309647 CoA + 0.00309647 FAD + 0.00309647 Pyridoxal phosphate + 0.00309647 S-Adenosyl-L-methionine + 0.219088 L-Glutamate + 0.00309647 Heme + 0.00309647 Mn2+ + 0.50987 Glycine + 0.00309647 Zn2+ + 0.427934 L-Alanine + 0.135407 GTP + 0.285438 L-Lysine + 0.200831 L-Aspartate + 0.00309647 GSH + 0.00309647 Sulfate + 0.246697 L-Arginine + 0.0841036 CTP + 0.219088 L-Glutamine + 0.179456 L-Serine + 0.00309647 TPP + 0.00309647 Cu2+ + 0.127801 L-Methionine + 0.0908319 UTP + 0.00309647 Ca2+ + 0.0472019 L-Tryptophan + 0.154519 L-Phenylalanine + 0.120677 L-Tyrosine + 0.0761465 L-Cysteine + 0.00309647 Tetrahydrofolate + 0.00309647 Cl- + 0.375389 L-Leucine + 0.0101552 dATP + 0.00309647 Putrescine + 0.0792636 L-Histidine + 0.184355 L-Proline + 0.200831 L-Asparagine + 0.00309647 Co2+ + 0.352233 L-Valine + 0.211073 L-Threonine + 0.00309647 Calomide + 0.00309647 10-Formyltetrahydrofolate + 0.00309647 K+ + 0.00309647 Riboflavin + 0.0218801 dGTP + 0.00309647 Mg + 0.00309647 Spermidine + 0.241799 L-Isoleucine + 0.00309647 5-Methyltetrahydrofolate + 0.0218801 dCTP + 0.0101552 TTP + 0.00309647 Siroheme + 0.0250106 Bactoprenyl diphosphate + 0.00309647 Fe2+ + 0.00309647 fe3 + 0.00309647 ACP + 0.00309647 2-Demethylmenaquinone 8 + 0.0250106 core oligosaccharide lipid A + 0.00309647 Menaquinone 8 + 0.010648 phosphatidylethanolamine dioctadecanoyl + 0.010648 Phosphatidylglycerol dioctadecanoyl + 0.00309647 Ubiquinone-8 + 0.0250106 Peptidoglycan polymer (n subunits) + 0.010648 Diisoheptadecanoylphosphatidylethanolamine + 0.010648 Dianteisoheptadecanoylphosphatidylethanolamine + 0.010648 Diisoheptadecanoylphosphatidylglycerol + 0.010648 Dianteisoheptadecanoylphosphatidylglycerol + 0.010648 Stearoylcardiolipin (B. subtilis) + 0.010648 Isoheptadecanoylcardiolipin (B. subtilis) + 0.010648 Anteisoheptadecanoylcardiolipin (B. subtilis) + Protein biosynthesis + DNA replication + RNA transcription => 40 ADP + 39.9969 Phosphate + 0.484589 PPi + 40 H+ + 0.00309647 Dimethylbenzimidazole + 0.00309647 Cobinamide + Biomass + 0.00309647 apo-ACP + 0.0250106 Peptidoglycan polymer (n-1 subunits)  (cytosol)

32. Teichoic acid (glucose substituted) export (rxn10195_c0), EC 3.6.3.40
   Prenol-45n teichoic acid-glucose substituted + Peptidoglycan polymer (n-1 subunits) <=> H+ + Undecaprenylphosphate + glycerol teichoic acid (n=45), linked, glucose substituted  (cytosol)
   Genes: AMK58_RS28860

33. Teichoic acid (unsubstituted) export (rxn10194_c0), EC 3.6.3.40
   Prenol-45n teichoic acid + Peptidoglycan polymer (n-1 subunits) <=> H+ + Undecaprenylphosphate + glycerol teichoic acid (n=45), linked, unsubstituted  (cytosol)
   Genes: AMK58_RS28860

34. Teichoic acid (D-alanine substituted) export (rxn10196_c0), EC 3.6.3.40
   Prenol-45n teichoic acid-alanine substituted + Peptidoglycan polymer (n-1 subunits) <=> H+ + Undecaprenylphosphate + glycerol teichoic acid (n=45), linked, D-ala substituted  (cytosol)
   Genes: AMK58_RS28860

35. Peptidoglycan subunit synthesis (rxn10199_c0)
   Undecaprenyl-diphospho-N-acetylmuramoyl--N-acetylglucosamine-L-ala-D-glu-meso-2-6-diaminopimeloyl-D-ala-D-ala + Peptidoglycan polymer (n-1 subunits) <=> Bactoprenyl diphosphate + Peptidoglycan polymer (n subunits)  (cytosol)
   Genes: AMK58_RS10725 and AMK58_RS03035 and AMK58_RS13155

36. anteisoheptadecanoyl-CDPdiacylglycerol:sn-glycerol-3-phosphate 3-phosphatidyltransferase (rxn10260_c0), EC 2.7.8.5
   Glycerol-3-phosphate + CDP-1,2-dianteisoheptadecanoylglycerol <=> CMP + Dianteisoheptadecanoylphosphatidylglycerophosphate  (cytosol)
   Genes: AMK58_RS15985 and AMK58_RS07970

37. anteisoheptadecanoyl-Phosphatidylglycerophosphate phosphohydrolase (rxn10266_c0), EC 3.1.3.27
   H2O + Dianteisoheptadecanoylphosphatidylglycerophosphate => Phosphate + H+ + Dianteisoheptadecanoylphosphatidylglycerol  (cytosol)

38. anteisoheptadecanoyl-cardiolipin synthase (rxn10338_c0)
   2 Dianteisoheptadecanoylphosphatidylglycerol => Glycerol + Anteisoheptadecanoylcardiolipin (B. subtilis)  (cytosol)

39. anteisoheptadecanoyl-glycerol-3-phosphate O-acyltransferase (rxn10206_c0), EC 2.3.1.15
   Glycerol-3-phosphate + fa12coa => CoA + 1-anteisoheptadecanoyl-sn-glycerol 3-phosphate  (cytosol)
   Genes: AMK58_RS19095 and AMK58_RS08265

40. 12-methyl-tetra-decanoyl-ACP:[acyl-carrier-protein] transferase (rxn05451_c0), EC 2.3.1.0
   CoA + 2 H+ + 12-methyl-tetra-decanoyl-ACP <=> fa4coa + ACP  (cytosol)
   Genes: AMK58_RS07400

41. anteisopentadecanoyl-glycerol-3-phosphate O-acyltransferase (rxn10209_c0), EC 2.3.1.15
   Glycerol-3-phosphate + fa4coa => CoA + 1-anteisopentadecanoyl-sn-glycerol 3-phosphate  (cytosol)
   Genes: AMK58_RS19095 and AMK58_RS08265

42. anteisopentadecanoyl-1-acylglycerol-3-phosphate O-acyltransferase (rxn10218_c0), EC 2.3.1.51
   fa4coa + 1-anteisopentadecanoyl-sn-glycerol 3-phosphate => CoA + H+ + 1,2-dianteisopentadecanoyl-sn-glycerol 3-phosphate  (cytosol)
   Genes: AMK58_RS00695

43. anteisopentadecanoyl-phosphatidate cytidylyltransferase (rxn10224_c0), EC 2.7.7.41
   CTP + 1,2-dianteisopentadecanoyl-sn-glycerol 3-phosphate <=> PPi + H+ + CDP-1,2-dianteisopentadecanoylglycerol  (cytosol)
   Genes: AMK58_RS06290

44. anteisopentadecanoyl-CDPdiacylglycerol-serine O-phosphatidyltransferase (rxn10230_c0), EC 2.7.8.8
   L-Serine + CDP-1,2-dianteisopentadecanoylglycerol => CMP + 2 H+ + Dianteisopentadecanoylphosphatidylserine  (cytosol)
   Genes: AMK58_RS09910

45. anteisopentadecanoyl-phosphatidylserine decarboxylase (rxn10236_c0), EC 4.1.1.65
   2 H+ + Dianteisopentadecanoylphosphatidylserine <=> CO2 + Dianteisopentadecanoylphosphatidylethanolamine  (cytosol)
   Genes: AMK58_RS09915

46. anteisopentadecanoyl-CDPdiacylglycerol:sn-glycerol-3-phosphate 3-phosphatidyltransferase (rxn10263_c0), EC 2.7.8.5
   Glycerol-3-phosphate + CDP-1,2-dianteisopentadecanoylglycerol <=> CMP + Dianteisopentadecanoylphosphatidylglycerophosphate  (cytosol)
   Genes: AMK58_RS15985 and AMK58_RS07970

47. 12-methyl-tridecanoyl-ACP:[acyl-carrier-protein] transferase (rxn05455_c0), EC 2.3.1.0
   CoA + 2 H+ + 12-methyl-tridecanoyl-ACP <=> fa1coa + ACP  (cytosol)
   Genes: AMK58_RS07400

48. isotetradecanoyl-1-acylglycerol-3-phosphate O-acyltransferase (rxn10216_c0), EC 2.3.1.51
   fa1coa + 1-isotetradecanoyl-sn-glycerol 3-phosphate => CoA + H+ + 1,2-diisotetradecanoyl-sn-glycerol 3-phosphate  (cytosol)
   Genes: AMK58_RS00695

49. isotetradecanoyl-phosphatidate cytidylyltransferase (rxn10222_c0), EC 2.7.7.41
   CTP + 1,2-diisotetradecanoyl-sn-glycerol 3-phosphate <=> PPi + H+ + CDP-1,2-diisotetradecanoylglycerol  (cytosol)
   Genes: AMK58_RS06290

50. isotetradecanoyl-CDPdiacylglycerol-serine O-phosphatidyltransferase (rxn10228_c0), EC 2.7.8.8
   L-Serine + CDP-1,2-diisotetradecanoylglycerol => CMP + 2 H+ + Diisotetradecanoylphosphatidylserine  (cytosol)
   Genes: AMK58_RS09910

51. isotetradecanoyl-phosphatidylserine decarboxylase (rxn10234_c0), EC 4.1.1.65
   2 H+ + Diisotetradecanoylphosphatidylserine <=> CO2 + Diisotetradecanoylphosphatidylethanolamine  (cytosol)
   Genes: AMK58_RS09915

52. isotetradecanoyl-CDPdiacylglycerol:sn-glycerol-3-phosphate 3-phosphatidyltransferase (rxn10261_c0), EC 2.7.8.5
   Glycerol-3-phosphate + CDP-1,2-diisotetradecanoylglycerol <=> CMP + Diisotetradecanoylphosphatidylglycerophosphate  (cytosol)
   Genes: AMK58_RS15985 and AMK58_RS07970

53. isotetradecanoyl-glycerol-3-phosphate O-acyltransferase (rxn10207_c0), EC 2.3.1.15
   Glycerol-3-phosphate + fa1coa => CoA + 1-isotetradecanoyl-sn-glycerol 3-phosphate  (cytosol)
   Genes: AMK58_RS19095 and AMK58_RS08265

54. 15-methyl-hexa-decanoyl-ACP:[acyl-carrier-protein] transferase (rxn05454_c0), EC 2.3.1.0
   CoA + 2 H+ + 15-methyl-hexa-decanoyl-ACP <=> fa11coa + ACP  (cytosol)
   Genes: AMK58_RS07400

55. isoheptadecanoyl-glycerol-3-phosphate O-acyltransferase (rxn10205_c0), EC 2.3.1.15
   Glycerol-3-phosphate + fa11coa => CoA + 1-isoheptadecanoyl-sn-glycerol 3-phosphate  (cytosol)
   Genes: AMK58_RS19095 and AMK58_RS08265

56. isoheptadecanoyl-1-acylglycerol-3-phosphate O-acyltransferase (rxn10214_c0), EC 2.3.1.51
   fa11coa + 1-isoheptadecanoyl-sn-glycerol 3-phosphate => CoA + H+ + 1,2-diisoheptadecanoyl-sn-glycerol 3-phosphate  (cytosol)
   Genes: AMK58_RS00695

57. isoheptadecanoyl-phosphatidate cytidylyltransferase (rxn10220_c0), EC 2.7.7.41
   CTP + 1,2-diisoheptadecanoyl-sn-glycerol 3-phosphate <=> PPi + H+ + CDP-1,2-diisoheptadecanoylglycerol  (cytosol)
   Genes: AMK58_RS06290

58. isoheptadecanoyl-CDPdiacylglycerol-serine O-phosphatidyltransferase (rxn10226_c0), EC 2.7.8.8
   L-Serine + CDP-1,2-diisoheptadecanoylglycerol => CMP + 2 H+ + Diisoheptadecanoylphosphatidylserine  (cytosol)
   Genes: AMK58_RS09910

59. isoheptadecanoyl-phosphatidylserine decarboxylase (rxn10232_c0), EC 4.1.1.65
   2 H+ + Diisoheptadecanoylphosphatidylserine <=> CO2 + Diisoheptadecanoylphosphatidylethanolamine  (cytosol)
   Genes: AMK58_RS09915

60. isoheptadecanoyl-CDPdiacylglycerol:sn-glycerol-3-phosphate 3-phosphatidyltransferase (rxn10259_c0), EC 2.7.8.5
   Glycerol-3-phosphate + CDP-1,2-diisoheptadecanoylglycerol <=> CMP + Diisoheptadecanoylphosphatidylglycerophosphate  (cytosol)
   Genes: AMK58_RS15985 and AMK58_RS07970

61. isoheptadecanoyl-Phosphatidylglycerophosphate phosphohydrolase (rxn10265_c0), EC 3.1.3.27
   H2O + Diisoheptadecanoylphosphatidylglycerophosphate => Phosphate + H+ + Diisoheptadecanoylphosphatidylglycerol  (cytosol)

62. isoheptadecanoyl-cardiolipin synthase (rxn10337_c0)
   2 Diisoheptadecanoylphosphatidylglycerol => Glycerol + Isoheptadecanoylcardiolipin (B. subtilis)  (cytosol)

63. 3-methylbutanoyl-CoA:[acyl-carrier-protein] transferase (rxn05383_c0), EC 2.3.1.0
   Isovaleryl-CoA + ACP <=> CoA + H+ + isovaleryl-ACP  (cytosol)
   Genes: AMK58_RS07400

64. 3-methylbutanoyl-ACP:malonyl-[acyl-carrier-protein] C-acyltransferase (decarboxylating) (rxn05384_c0), EC 2.3.1.0
   Malonyl-acyl-carrierprotein- + isovaleryl-ACP => CO2 + ACP + 5-methyl-3-oxo-hexanoyl-ACP  (cytosol)
   Genes: AMK58_RS07415 and AMK58_RS25510 and AMK58_RS18310 and AMK58_RS18380 and AMK58_RS08260

65. 5-methyl-3-oxo-hexanoyl-ACP:NADP+ oxidoreductase (rxn05385_c0), EC 1.1.1.0
   NADPH + H+ + 5-methyl-3-oxo-hexanoyl-ACP <=> NADP + 5-methyl-3-hydroxy-hexanoyl-ACP  (cytosol)
   Genes: AMK58_RS25545 and AMK58_RS03185 and AMK58_RS24930 and AMK58_RS21200 and AMK58_RS15710 and AMK58_RS18315 and AMK58_RS08930 and AMK58_RS09190 and AMK58_RS27790 and AMK58_RS26320 and AMK58_RS16000 and AMK58_RS07405 and AMK58_RS28020 and AMK58_RS15590 and AMK58_RS23685 and AMK58_RS16180 and AMK58_RS22520 and AMK58_RS23835

66. 5-methyl-3-hydroxy-hexanoyl-ACP hydro-lyase (rxn05386_c0), EC 4.2.1.0
   5-methyl-3-hydroxy-hexanoyl-ACP => H2O + 5-methyl-trans-hex-2-enoyl-ACP  (cytosol)

67. 5-methyl-trans-hex-2-enoyl-ACP:NADP+ oxidoreductase (A-specific) (rxn05387_c0), EC 1.3.1.0
   NADPH + H+ + 5-methyl-trans-hex-2-enoyl-ACP => NADP + 5-methyl-hexanoyl-ACP  (cytosol)
   Genes: AMK58_RS00145

68. 5-methyl-hexanoyl-ACP:malonyl-[acyl-carrier-protein] C-acyltransferase (decarboxylating) (rxn05388_c0), EC 2.3.1.0
   Malonyl-acyl-carrierprotein- + 5-methyl-hexanoyl-ACP => CO2 + ACP + 7-methyl-3-oxo-octanoyl-ACP  (cytosol)
   Genes: AMK58_RS07415 and AMK58_RS25510 and AMK58_RS18310 and AMK58_RS18380 and AMK58_RS08260

69. 7-methyl-3-oxo-octanoyl-ACP:NADP+ oxidoreductase (rxn05389_c0), EC 1.1.1.0
   NADPH + H+ + 7-methyl-3-oxo-octanoyl-ACP <=> NADP + 7-methyl-3-hydroxy-octanoyl-ACP  (cytosol)
   Genes: AMK58_RS24930 and AMK58_RS03185 and AMK58_RS25545 and AMK58_RS21200 and AMK58_RS15710 and AMK58_RS18315 and AMK58_RS08930 and AMK58_RS09190 and AMK58_RS26320 and AMK58_RS16000 and AMK58_RS27790 and AMK58_RS07405 and AMK58_RS28020 and AMK58_RS15590 and AMK58_RS23685 and AMK58_RS16180 and AMK58_RS22520 and AMK58_RS23835

70. 7-methyl-3-hydroxy-octanoyl-ACP hydro-lyase (rxn05390_c0), EC 4.2.1.0
   7-methyl-3-hydroxy-octanoyl-ACP => H2O + 7-methyl-trans-oct-2-enoyl-ACP  (cytosol)

71. 7-methyl-trans-oct-2-enoyl-ACP:NAD+ oxidoreductase (A-specific) (rxn05440_c0), EC 1.3.1.0
   NADH + H+ + 7-methyl-trans-oct-2-enoyl-ACP => NAD + 7-methyl-octanoyl-ACP  (cytosol)
   Genes: AMK58_RS09670 and AMK58_RS07120

72. 7-methyl-octanoyl-ACP:malonyl-[acyl-carrier-protein] C-acyltransferase (decarboxylating) (rxn05392_c0), EC 2.3.1.0
   Malonyl-acyl-carrierprotein- + 7-methyl-octanoyl-ACP => CO2 + ACP + 9-methyl-3-oxo-decanoyl-ACP  (cytosol)
   Genes: AMK58_RS07415 and AMK58_RS25510 and AMK58_RS18310 and AMK58_RS18380 and AMK58_RS08260

73. 9-methyl-3-oxo-decanoyl-ACP:NADP+ oxidoreductase (rxn05393_c0), EC 1.1.1.0
   NADPH + H+ + 9-methyl-3-oxo-decanoyl-ACP <=> NADP + 9-methyl-3-hydroxy-decanoyl-ACP  (cytosol)
   Genes: AMK58_RS24930 and AMK58_RS03185 and AMK58_RS25545 and AMK58_RS21200 and AMK58_RS15710 and AMK58_RS18315 and AMK58_RS08930 and AMK58_RS09190 and AMK58_RS26320 and AMK58_RS16000 and AMK58_RS27790 and AMK58_RS07405 and AMK58_RS28020 and AMK58_RS15590 and AMK58_RS23685 and AMK58_RS16180 and AMK58_RS22520 and AMK58_RS23835

74. 9-methyl-3-hydroxy-decanoyl-ACP hydro-lyase (rxn05394_c0), EC 4.2.1.0
   9-methyl-3-hydroxy-decanoyl-ACP => H2O + 9-methyl-trans-dec-2-enoyl-ACP  (cytosol)

75. 9-methyl-trans-dec-2-enoyl-ACP:NAD+ oxidoreductase (A-specific) (rxn05441_c0), EC 1.3.1.0
   NADH + H+ + 9-methyl-trans-dec-2-enoyl-ACP => NAD + 9-methyl-decanoyl-ACP  (cytosol)
   Genes: AMK58_RS09670 and AMK58_RS07120

76. 9-methyl-decanoyl-ACP:malonyl-[acyl-carrier-protein] C-acyltransferase (decarboxylating) (rxn05396_c0), EC 2.3.1.0
   Malonyl-acyl-carrierprotein- + 9-methyl-decanoyl-ACP => CO2 + ACP + 11-methyl-3-oxo-dodecanoyl-ACP  (cytosol)
   Genes: AMK58_RS07415 and AMK58_RS25510 and AMK58_RS18310 and AMK58_RS18380 and AMK58_RS08260

77. 11-methyl-3-oxo-dodecanoyl-ACP:NADP+ oxidoreductase (rxn05397_c0), EC 1.1.1.0
   NADPH + H+ + 11-methyl-3-oxo-dodecanoyl-ACP <=> NADP + 11-methyl-3-hydroxy-dodecanoyl-ACP  (cytosol)
   Genes: AMK58_RS24930 and AMK58_RS03185 and AMK58_RS25545 and AMK58_RS21200 and AMK58_RS15710 and AMK58_RS18315 and AMK58_RS08930 and AMK58_RS09190 and AMK58_RS26320 and AMK58_RS16000 and AMK58_RS27790 and AMK58_RS07405 and AMK58_RS28020 and AMK58_RS15590 and AMK58_RS23685 and AMK58_RS16180 and AMK58_RS22520 and AMK58_RS23835

78. 11-methyl-3-hydroxy-dodecanoyl-ACP hydro-lyase (rxn05398_c0), EC 4.2.1.0
   11-methyl-3-hydroxy-dodecanoyl-ACP => H2O + 11-methyl-trans-dodec-2-enoyl-ACP  (cytosol)

79. 11-methyl-trans-dodec-2-enoyl-ACP:NAD+ oxidoreductase (A-specific) (rxn05442_c0), EC 1.3.1.0
   NADH + H+ + 11-methyl-trans-dodec-2-enoyl-ACP => NAD + 11-methyl-dodecanoyl-ACP  (cytosol)
   Genes: AMK58_RS09670 and AMK58_RS07120

80. 11-methyl-dodecanoyl-ACP:malonyl-[acyl-carrier-protein] C-acyltransferase (decarboxylating) (rxn05400_c0), EC 2.3.1.0
   Malonyl-acyl-carrierprotein- + 11-methyl-dodecanoyl-ACP => CO2 + ACP + 13-methyl-3-oxo-tetra-decanoyl-ACP  (cytosol)
   Genes: AMK58_RS07415 and AMK58_RS25510 and AMK58_RS18310 and AMK58_RS18380 and AMK58_RS08260

81. 13-methyl-3-oxo-tetra-decanoyl-ACP:NADP+ oxidoreductase (rxn05401_c0), EC 1.1.1.0
   NADPH + H+ + 13-methyl-3-oxo-tetra-decanoyl-ACP <=> NADP + 13-methyl-3-hydroxy-tetra-decanoyl-ACP  (cytosol)
   Genes: AMK58_RS24930 and AMK58_RS03185 and AMK58_RS25545 and AMK58_RS21200 and AMK58_RS15710 and AMK58_RS18315 and AMK58_RS08930 and AMK58_RS09190 and AMK58_RS26320 and AMK58_RS16000 and AMK58_RS27790 and AMK58_RS07405 and AMK58_RS28020 and AMK58_RS15590 and AMK58_RS23685 and AMK58_RS16180 and AMK58_RS22520 and AMK58_RS23835

82. 13-methyl-3-hydroxy-tetra-decanoyl-ACP hydro-lyase (rxn05402_c0), EC 4.2.1.0
   13-methyl-3-hydroxy-tetra-decanoyl-ACP => H2O + 13-methyl-trans-tetra-dec-2-enoyl-ACP  (cytosol)

83. 13-methyl-trans-tetra-dec-2-enoyl-ACP:NAD+ oxidoreductase (A-specific) (rxn05443_c0), EC 1.3.1.0
   NADH + H+ + 13-methyl-trans-tetra-dec-2-enoyl-ACP => NAD + 13-methyl-tetra-decanoyl-ACP  (cytosol)
   Genes: AMK58_RS09670 and AMK58_RS07120

84. 13-methyl-tetra-decanoyl-ACP:malonyl-[acyl-carrier-protein] C-acyltransferase (decarboxylating) (rxn05404_c0), EC 2.3.1.0
   Malonyl-acyl-carrierprotein- + 13-methyl-tetra-decanoyl-ACP => CO2 + ACP + 15-methyl-3-oxo-hexa-decanoyl-ACP  (cytosol)
   Genes: AMK58_RS07415 and AMK58_RS25510 and AMK58_RS18310 and AMK58_RS18380 and AMK58_RS08260

85. 15-methyl-3-oxo-hexa-decanoyl-ACP:NADP+ oxidoreductase (rxn05405_c0), EC 1.1.1.0
   NADPH + H+ + 15-methyl-3-oxo-hexa-decanoyl-ACP <=> NADP + 15-methyl-3-hydroxy-hexa-decanoyl-ACP  (cytosol)
   Genes: AMK58_RS24930 and AMK58_RS03185 and AMK58_RS25545 and AMK58_RS21200 and AMK58_RS15710 and AMK58_RS18315 and AMK58_RS08930 and AMK58_RS09190 and AMK58_RS26320 and AMK58_RS16000 and AMK58_RS27790 and AMK58_RS07405 and AMK58_RS28020 and AMK58_RS15590 and AMK58_RS23685 and AMK58_RS16180 and AMK58_RS22520 and AMK58_RS23835

86. 15-methyl-3-hydroxy-hexa-decanoyl-ACP hydro-lyase (rxn05406_c0), EC 4.2.1.0
   15-methyl-3-hydroxy-hexa-decanoyl-ACP => H2O + 15-methyl-trans-hexa-dec-2-enoyl-ACP  (cytosol)

87. 15-methyl-trans-hexa-dec-2-enoyl-ACP:NADP+ oxidoreductase (A-specific) (rxn05407_c0), EC 1.3.1.0
   NADPH + H+ + 15-methyl-trans-hexa-dec-2-enoyl-ACP => NADP + 15-methyl-hexa-decanoyl-ACP  (cytosol)
   Genes: AMK58_RS00145

88. 15-methyl-trans-hexa-dec-2-enoyl-ACP:NAD+ oxidoreductase (A-specific) (rxn05444_c0), EC 1.3.1.0
   NADH + H+ + 15-methyl-trans-hexa-dec-2-enoyl-ACP => NAD + 15-methyl-hexa-decanoyl-ACP  (cytosol)
   Genes: AMK58_RS09670 and AMK58_RS07120

89. 13-methyl-trans-tetra-dec-2-enoyl-ACP:NADP+ oxidoreductase (A-specific) (rxn05403_c0), EC 1.3.1.0
   NADPH + H+ + 13-methyl-trans-tetra-dec-2-enoyl-ACP => NADP + 13-methyl-tetra-decanoyl-ACP  (cytosol)
   Genes: AMK58_RS00145

90. 11-methyl-trans-dodec-2-enoyl-ACP:NADP+ oxidoreductase (A-specific) (rxn05399_c0), EC 1.3.1.0
   NADPH + H+ + 11-methyl-trans-dodec-2-enoyl-ACP => NADP + 11-methyl-dodecanoyl-ACP  (cytosol)
   Genes: AMK58_RS00145

91. 9-methyl-trans-dec-2-enoyl-ACP:NADP+ oxidoreductase (A-specific) (rxn05395_c0), EC 1.3.1.0
   NADPH + H+ + 9-methyl-trans-dec-2-enoyl-ACP => NADP + 9-methyl-decanoyl-ACP  (cytosol)
   Genes: AMK58_RS00145

92. 7-methyl-trans-oct-2-enoyl-ACP:NADP+ oxidoreductase (A-specific) (rxn05391_c0), EC 1.3.1.0
   NADPH + H+ + 7-methyl-trans-oct-2-enoyl-ACP => NADP + 7-methyl-octanoyl-ACP  (cytosol)
   Genes: AMK58_RS00145

93. 5-methyl-trans-hex-2-enoyl-ACP:NAD+ oxidoreductase (A-specific) (rxn05439_c0), EC 1.3.1.0
   NADH + H+ + 5-methyl-trans-hex-2-enoyl-ACP => NAD + 5-methyl-hexanoyl-ACP  (cytosol)
   Genes: AMK58_RS09670 and AMK58_RS07120

94. 4-methyl-3-oxo-pentanoyl-ACP:NADP+ oxidoreductase (rxn05410_c0), EC 1.1.1.0
   NADPH + H+ + 4-methyl-3-oxo-pentanoyl-ACP <=> NADP + 4-methyl-3-hydroxy-pentanoyl-ACP  (cytosol)
   Genes: AMK58_RS25545 and AMK58_RS24930 and AMK58_RS03185 and AMK58_RS21200 and AMK58_RS15710 and AMK58_RS18315 and AMK58_RS08930 and AMK58_RS27790 and AMK58_RS26320 and AMK58_RS16000 and AMK58_RS09190 and AMK58_RS07405 and AMK58_RS15590 and AMK58_RS28020 and AMK58_RS23685 and AMK58_RS16180 and AMK58_RS22520 and AMK58_RS23835

95. 4-methyl-3-oxo-hexanoyl-ACP:NADP+ oxidoreductase (rxn05360_c0), EC 1.1.1.0
   NADPH + H+ + 4-methyl-3-oxo-hexanoyl-ACP <=> NADP + 4-methyl-3-hydroxy-hexanoyl-ACP  (cytosol)
   Genes: AMK58_RS25545 and AMK58_RS03185 and AMK58_RS24930 and AMK58_RS21200 and AMK58_RS15710 and AMK58_RS18315 and AMK58_RS08930 and AMK58_RS09190 and AMK58_RS27790 and AMK58_RS16000 and AMK58_RS26320 and AMK58_RS07405 and AMK58_RS28020 and AMK58_RS15590 and AMK58_RS23685 and AMK58_RS16180 and AMK58_RS22520 and AMK58_RS23835

96. 4-methyl-3-hydroxy-hexanoyl-ACP hydro-lyase (rxn05361_c0), EC 4.2.1.0
   4-methyl-3-hydroxy-hexanoyl-ACP => H2O + 4-methyl-trans-hex-2-enoyl-ACP  (cytosol)

97. 4-methyl-trans-hex-2-enoyl-ACP:NADP+ oxidoreductase (A-specific) (rxn05362_c0), EC 1.3.1.0
   NADPH + H+ + 4-methyl-trans-hex-2-enoyl-ACP => NADP + 4-methyl-hexanoyl-ACP  (cytosol)
   Genes: AMK58_RS00145

98. 4-methyl-hexanoyl-ACP:malonyl-[acyl-carrier-protein] C-acyltransferase (decarboxylating) (rxn05363_c0), EC 2.3.1.0
   Malonyl-acyl-carrierprotein- + 4-methyl-hexanoyl-ACP => CO2 + ACP + 6-methyl-3-oxo-octanoyl-ACP  (cytosol)
   Genes: AMK58_RS07415 and AMK58_RS25510 and AMK58_RS18310 and AMK58_RS18380 and AMK58_RS08260

99. 6-methyl-3-oxo-octanoyl-ACP:NADP+ oxidoreductase (rxn05364_c0), EC 1.1.1.0
   NADPH + H+ + 6-methyl-3-oxo-octanoyl-ACP <=> NADP + 6-methyl-3-hydroxy-octanoyl-ACP  (cytosol)
   Genes: AMK58_RS24930 and AMK58_RS03185 and AMK58_RS25545 and AMK58_RS21200 and AMK58_RS15710 and AMK58_RS18315 and AMK58_RS08930 and AMK58_RS09190 and AMK58_RS26320 and AMK58_RS16000 and AMK58_RS27790 and AMK58_RS07405 and AMK58_RS28020 and AMK58_RS15590 and AMK58_RS23685 and AMK58_RS16180 and AMK58_RS22520 and AMK58_RS23835

100. 6-methyl-3-hydroxy-octanoyl-ACP hydro-lyase (rxn05365_c0), EC 4.2.1.0
   6-methyl-3-hydroxy-octanoyl-ACP => H2O + 6-methyl-trans-oct-2-enoyl-ACP  (cytosol)

101. 6-methyl-trans-oct-2-enoyl-ACP:NAD+ oxidoreductase (A-specific) (rxn05434_c0), EC 1.3.1.0
   NADH + H+ + 6-methyl-trans-oct-2-enoyl-ACP => NAD + 6-methyl-octanoyl-ACP  (cytosol)
   Genes: AMK58_RS09670 and AMK58_RS07120

102. 6-methyl-octanoyl-ACP:malonyl-[acyl-carrier-protein] C-acyltransferase (decarboxylating) (rxn05367_c0), EC 2.3.1.0
   Malonyl-acyl-carrierprotein- + 6-methyl-octanoyl-ACP => CO2 + ACP + 8-methyl-3-oxo-decanoyl-ACP  (cytosol)
   Genes: AMK58_RS07415 and AMK58_RS25510 and AMK58_RS18310 and AMK58_RS18380 and AMK58_RS08260

103. 8-methyl-3-oxo-decanoyl-ACP:NADP+ oxidoreductase (rxn05368_c0), EC 1.1.1.0
   NADPH + H+ + 8-methyl-3-oxo-decanoyl-ACP <=> NADP + 8-methyl-3-hydroxy-decanoyl-ACP  (cytosol)
   Genes: AMK58_RS25545 and AMK58_RS03185 and AMK58_RS24930 and AMK58_RS21200 and AMK58_RS15710 and AMK58_RS18315 and AMK58_RS08930 and AMK58_RS27790 and AMK58_RS26320 and AMK58_RS16000 and AMK58_RS09190 and AMK58_RS07405 and AMK58_RS15590 and AMK58_RS28020 and AMK58_RS23685 and AMK58_RS16180 and AMK58_RS22520 and AMK58_RS23835

104. 8-methyl-3-hydroxy-decanoyl-ACP hydro-lyase (rxn05369_c0), EC 4.2.1.0
   8-methyl-3-hydroxy-decanoyl-ACP => H2O + 8-methyl-trans-dec-2-enoyl-ACP  (cytosol)

105. 8-methyl-trans-dec-2-enoyl-ACP:NAD+ oxidoreductase (A-specific) (rxn05435_c0), EC 1.3.1.0
   NADH + H+ + 8-methyl-trans-dec-2-enoyl-ACP => NAD + 8-methyl-decanoyl-ACP  (cytosol)
   Genes: AMK58_RS09670 and AMK58_RS07120

106. 8-methyl-decanoyl-ACP:malonyl-[acyl-carrier-protein] C-acyltransferase (decarboxylating) (rxn05371_c0), EC 2.3.1.0
   Malonyl-acyl-carrierprotein- + 8-methyl-decanoyl-ACP => CO2 + ACP + 10-methyl-3-oxo-dodecanoyl-ACP  (cytosol)
   Genes: AMK58_RS07415 and AMK58_RS25510 and AMK58_RS18310 and AMK58_RS18380 and AMK58_RS08260

107. 10-methyl-3-oxo-dodecanoyl-ACP:NADP+ oxidoreductase (rxn05372_c0), EC 1.1.1.0
   NADPH + H+ + 10-methyl-3-oxo-dodecanoyl-ACP <=> NADP + 10-methyl-3-hydroxy-dodecanoyl-ACP  (cytosol)
   Genes: AMK58_RS24930 and AMK58_RS03185 and AMK58_RS25545 and AMK58_RS21200 and AMK58_RS15710 and AMK58_RS18315 and AMK58_RS08930 and AMK58_RS26320 and AMK58_RS27790 and AMK58_RS16000 and AMK58_RS09190 and AMK58_RS07405 and AMK58_RS15590 and AMK58_RS28020 and AMK58_RS23685 and AMK58_RS16180 and AMK58_RS22520 and AMK58_RS23835

108. 10-methyl-3-hydroxy-dodecanoyl-ACP hydro-lyase (rxn05373_c0), EC 4.2.1.0
   10-methyl-3-hydroxy-dodecanoyl-ACP => H2O + 10-methyl-trans-dodec-2-enoyl-ACP  (cytosol)

109. 10-methyl-trans-dodec-2-enoyl-ACP:NADP+ oxidoreductase (A-specific) (rxn05374_c0), EC 1.3.1.0
   NADPH + H+ + 10-methyl-trans-dodec-2-enoyl-ACP => NADP + 10-methyl-dodecanoyl-ACP  (cytosol)
   Genes: AMK58_RS00145

110. 10-methyl-dodecanoyl-ACP:malonyl-[acyl-carrier-protein] C-acyltransferase (decarboxylating) (rxn05375_c0), EC 2.3.1.0
   Malonyl-acyl-carrierprotein- + 10-methyl-dodecanoyl-ACP => CO2 + ACP + 12-methyl-3-oxo-tetra-decanoyl-ACP  (cytosol)
   Genes: AMK58_RS07415 and AMK58_RS25510 and AMK58_RS18310 and AMK58_RS18380 and AMK58_RS08260

111. 12-methyl-3-oxo-tetra-decanoyl-ACP:NADP+ oxidoreductase (rxn05376_c0), EC 1.1.1.0
   NADPH + H+ + 12-methyl-3-oxo-tetra-decanoyl-ACP <=> NADP + 12-methyl-3-hydroxy-tetra-decanoyl-ACP  (cytosol)
   Genes: AMK58_RS25545 and AMK58_RS03185 and AMK58_RS24930 and AMK58_RS21200 and AMK58_RS15710 and AMK58_RS18315 and AMK58_RS08930 and AMK58_RS27790 and AMK58_RS26320 and AMK58_RS16000 and AMK58_RS09190 and AMK58_RS07405 and AMK58_RS15590 and AMK58_RS28020 and AMK58_RS23685 and AMK58_RS16180 and AMK58_RS22520 and AMK58_RS23835

112. 12-methyl-3-hydroxy-tetra-decanoyl-ACP hydro-lyase (rxn05377_c0), EC 4.2.1.0
   12-methyl-3-hydroxy-tetra-decanoyl-ACP => H2O + 12-methyl-trans-tetra-dec-2-enoyl-ACP  (cytosol)

113. 12-methyl-trans-tetra-dec-2-enoyl-ACP:NAD+ oxidoreductase (A-specific) (rxn05437_c0), EC 1.3.1.0
   NADH + H+ + 12-methyl-trans-tetra-dec-2-enoyl-ACP => NAD + 12-methyl-tetra-decanoyl-ACP  (cytosol)
   Genes: AMK58_RS09670 and AMK58_RS07120

114. 12-methyl-tetra-decanoyl-ACP:malonyl-[acyl-carrier-protein] C-acyltransferase (decarboxylating) (rxn05379_c0), EC 2.3.1.0
   Malonyl-acyl-carrierprotein- + 12-methyl-tetra-decanoyl-ACP => CO2 + ACP + 14-methyl-3-oxo-hexa-decanoyl-ACP  (cytosol)
   Genes: AMK58_RS07415 and AMK58_RS25510 and AMK58_RS18310 and AMK58_RS18380 and AMK58_RS08260